Lactobacillus crispatus strain UMNLC10 (Tjmoutinho/Lactobacillus): Vitamin B6 metabolism
Organism: Lactobacillus crispatus
6 reactions and 4 genes.
The model file names no subsystems; reactions are grouped by the subsystem or pathway that their identifiers have in BiGG, VMH, KEGG or MetaCyc, so a group may be only a fragment of its pathway.

1. D-erythrose 4-phosphate:NAD+ oxidoreductase (rxn01331_c), EC 1.2.1.72
   H2O + NAD + D-Erythrose4-phosphate => NADH + 2 H+ + 4-Phosphoerythronate  (cytosol)
   Genes: 47770__SBML_DOTKSBML_DOT__peg_._243

2. ATP:pyridoxal 5'-phosphotransferase (rxn00124_c), EC 2.7.1.35
   ATP + Pyridoxal <=> ADP + Pyridoxal phosphate + H+  (cytosol)
   Genes: 47770__SBML_DOTKSBML_DOT__peg_._1730 or 47770__SBML_DOTKSBML_DOT__peg_._1294

3. O-Phospho-4-hydroxy-L-threonine phospho-lyase (adding water) (rxn03446_c), EC 4.2.3.1
   H2O + 4-(Phosphonooxy)-threonine => Phosphate + 4-Hydroxy-L-threonine  (cytosol)
   Genes: 47770__SBML_DOTKSBML_DOT__peg_._1296

4. ATP:pyridoxine 5'-phosphotransferase (rxn01396_c), EC 2.7.1.-, 2.7.1.35
   ATP + Pyridoxol <=> ADP + H+ + Pyridoxine phosphate  (cytosol)
   Genes: 47770__SBML_DOTKSBML_DOT__peg_._1730 or 47770__SBML_DOTKSBML_DOT__peg_._1294

5. ATP:pyridoxal 5'-phosphotransferase (rxn01807_c), EC 2.7.1.35
   ATP + PM <=> ADP + H+ + Pyridoxamine phosphate  (cytosol)
   Genes: 47770__SBML_DOTKSBML_DOT__peg_._1730 or 47770__SBML_DOTKSBML_DOT__peg_._1294

6. Pyridoxal 5-phosphate synthase (rxn05144_c)
   L-Glutamine + Glyceraldehyde3-phosphate + D-Ribulose5-phosphate => 3 H2O + Phosphate + Pyridoxal phosphate + L-Glutamate + H+  (cytosol)